# Cardiolipin Biosynthesis CL(i-12:0/18:2(9Z,11Z)/i-17:0/i-20:0) (SMP0049334, PW050242)

Organism: Homo sapiens
Category: Disease

## Description
Cardiolipin (CL) is an important component of the inner mitochondrial membrane where it constitutes about 20% of the total lipid composition. It is essential for the optimal function of numerous enzymes that are involved in mitochondrial energy metabolism. (Wikipedia) Cardiolipin biosynthesis occurs mainly in the mitochondria, but there also exists an alternative synthesis route for CDP-diacylglycerol that takes place in the endoplasmic reticulum. This second route may supplement this pathway. All membrane-localized enzymes are coloured dark green in the image. First, dihydroxyacetone phosphate (or glycerone phosphate) from glycolysis is used by the cytosolic enzyme glycerol-3-phosphate dehydrogenase [NAD(+)] to synthesize sn-glycerol 3-phosphate. Second, the mitochondrial outer membrane enzyme glycerol-3-phosphate acyltransferase esterifies an acyl-group to the sn-1 position of sn-glycerol 3-phosphate to form 1-acyl-sn-glycerol 3-phosphate (lysophosphatidic acid or LPA). Third, the enzyme 1-acyl-sn-glycerol-3-phosphate acyltransferase converts LPA into phosphatidic acid (PA or 1,2-diacyl-sn-glycerol 3-phosphate) by esterifying an acyl-group to the sn-2 position of the glycerol backbone. PA is then transferred to the inner mitochondrial membrane to continue cardiolipin synthesis. Fourth, magnesium-dependent phosphatidate cytidylyltransferase catalyzes the conversion of PA into CDP-diacylglycerol. Fifth, CDP-diacylglycerol--glycerol-3-phosphate 3-phosphatidyltransferase synthesizes phosphatidylglycerophosphate (PGP). Sixth, phosphatidylglycerophosphatase and protein-tyrosine phosphatase dephosphorylates PGP to form phosphatidylglycerol (PG). Last, cardiolipin synthase catalyzes the synthesis of cardiolipin by transferring a phosphatidyl group from a second CDP-diacylglycerol to PG. It requires a divalent metal cation cofactor. Newly synthesized cardiolipins undergo remodeling, a process carried out by the enzyme tafazzin. A mutated tafazzin gene disrupts this post-synthetic remodeling and causes Barth syndrome (BTHS), an X-linked human disease (PMID: 16973164). BTHS patients seem to lack acyl specificity and consequently, many potential cardiolipin species can exist (PMID: 16226238).

## Reactions and transport
1. NADH + Dihydroxyacetone phosphate + Hydrogen Ion => NAD + Glycerol 3-phosphate; enzyme: Glycerol-3-phosphate dehydrogenase [NAD(+)], cytoplasmic (GPD1)
2. Isododecanoyl-CoA + Glycerol 3-phosphate => Coenzyme A + LPA(i-12:0/0:0); enzyme: Glycerol-3-phosphate acyltransferase 1, mitochondrial (GPAM)
3. LPA(i-12:0/0:0) + (9Z,11Z)-Octadecadienoyl-CoA => Coenzyme A + PA(i-12:0/18:2(9Z,11Z)); enzyme: 1-acyl-sn-glycerol-3-phosphate acyltransferase epsilon (AGPAT5)
4. Cytidine triphosphate + PA(i-12:0/18:2(9Z,11Z)) => CDP-DG(i-12:0/18:2(9Z,11Z)) + Pyrophosphate; enzyme: Phosphatidate cytidylyltransferase 2 (CDS2); EC 2.7.7.41
5. CDP-DG(i-12:0/18:2(9Z,11Z)) + Glycerol 3-phosphate => Cytidine monophosphate + PGP(i-12:0/18:2(9Z,11Z)); enzyme: CDP-diacylglycerol--glycerol-3-phosphate 3-phosphatidyltransferase, mitochondrial (PGS1); EC 2.7.8.5
6. PGP(i-12:0/18:2(9Z,11Z)) + Water => PG(i-12:0/18:2(9Z,11Z)) + Phosphate; enzyme: Phosphatidylglycerophosphatase and protein-tyrosine phosphatase 1 (PTPMT1)
7. PG(i-12:0/18:2(9Z,11Z)) + CDP-DG(i-17:0/i-20:0) => Cytidine monophosphate + CL(i-12:0/18:2(9Z,11Z)/i-17:0/i-20:0); enzyme: Cardiolipin synthase (CRLS1)

## Linked pathways
Glycolysis via Dihydroxyacetone phosphate

## Proteins
Phosphatidate cytidylyltransferase 2 (CDS2, O95674); Cardiolipin synthase (CRLS1, Q9UJA2); CDP-diacylglycerol--glycerol-3-phosphate 3-phosphatidyltransferase, mitochondrial (PGS1, Q32NB8); Glycerol-3-phosphate acyltransferase 1, mitochondrial (GPAM, Q9HCL2); Glycerol-3-phosphate dehydrogenase [NAD(+)], cytoplasmic (GPD1, P21695); Phosphatidylglycerophosphatase and protein-tyrosine phosphatase 1 (PTPMT1, Q8WUK0); 1-acyl-sn-glycerol-3-phosphate acyltransferase epsilon (AGPAT5, Q9NUQ2)

## Metabolites
(9Z,11Z)-Octadecadienoyl-CoA; CDP-DG(i-12:0/18:2(9Z,11Z)); CDP-DG(i-17:0/i-20:0); CL(i-12:0/18:2(9Z,11Z)/i-17:0/i-20:0); Coenzyme A; Cytidine monophosphate; Cytidine triphosphate; Dihydroxyacetone phosphate; Glycerol 3-phosphate; Hydrogen Ion; Isododecanoyl-CoA; LPA(i-12:0/0:0); NAD; NADH; PA(i-12:0/18:2(9Z,11Z)); PG(i-12:0/18:2(9Z,11Z)); PGP(i-12:0/18:2(9Z,11Z)); Phosphate; Pyrophosphate; Water

## References
PMID 16678169, PMID 21173190, PMID 22409430, PMID 18238778, PMID 16460752, PMID 24549054, PMID 7772607, PMID 14702039, PMID 17974005